A KEGG organism pathway
Organism: Aggregatibacter actinomycetemcomitans NUM4039 (Prokaryotes > Bacteria > other Gammaproteobacteria > Aggregatibacter)
Genes are placed on KEGG's reference pathway by orthology. The organism may not use every step.

## Reaction sequence 1
(1) D-Glucose 1-phosphate => dTDP-glucose. dTTP + D-Glucose 1-phosphate <=> Diphosphate + dTDP-glucose (R02328, EC 2.7.7.24). Catalysed by glucose-1-phosphate thymidylyltransferase: rmlA (AANUM_2127).
(2) dTDP-glucose => dTDP-4-oxo-6-deoxy-D-glucose. dTDP-glucose <=> dTDP-4-oxo-6-deoxy-D-glucose + H2O (R06513, EC 4.2.1.46). Catalysed by dTDP-glucose 4,6-dehydratase: AANUM_2112, AANUM_2113, AANUM_2128.
(3) dTDP-4-oxo-6-deoxy-D-glucose <=> dTDP-4-dehydro-beta-L-rhamnose (R06514, EC 5.1.3.13). Catalysed by dTDP-4-dehydrorhamnose 3,5-epimerase: rfbC (AANUM_2125).
(4) dTDP-4-dehydro-beta-L-rhamnose => dTDP-L-rhamnose. dTDP-L-rhamnose + NADP+ <=> dTDP-4-dehydro-beta-L-rhamnose + NADPH + H+ (R02777, EC 1.1.1.133). Catalysed by dTDP-4-dehydrorhamnose reductase: AANUM_2126.

## Further reactions
1D-myo-Inositol 3-phosphate => myo-Inositol. 1D-myo-Inositol 3-phosphate + H2O <=> myo-Inositol + Orthophosphate (R01187, EC 3.1.3.25). Catalysed by myo-inositol-1(or 4)-monophosphatase: AANUM_1225, AANUM_2000.
myo-Inositol => 2,4,6/3,5-Pentahydroxycyclohexanone. myo-Inositol + NAD+ <=> 2,4,6/3,5-Pentahydroxycyclohexanone + NADH + H+ (R01183, EC 1.1.1.18). Catalysed by myo-inositol 2-dehydrogenase / D-chiro-inositol 1-dehydrogenase: AANUM_1310.

The pathway described above: Streptomycin biosynthesis - Aggregatibacter actinomycetemcomitans NUM4039
KEGG pathway aacn00521
Class: Metabolism > Biosynthesis of other secondary metabolites

Streptomycin is an aminocyclitol-aminoglycoside antibiotic produced by Streptomyces griseus. Streptomycin consists of aminocyclitol (streptidine), 6-deoxyhexose (streptose), and N-methyl-L-glucosamine moieties, which are formed by independent biosynthetic pathways. All of the moieties are derived from D-glucose. The streptidine moiety is synthesized via myo-inositol, which is then oxidized at C-1 and transaminated to give scyllo-inosamine. After phosphorylation, the compound is transamidinated by arginine. The same procedure is repeated at the C-3 position. The streptose moiety is made from D-glucose via a dTDP-glucose pathway. The exact biosynthetic route for the N-methyl-L-glucosamine moiety is unknown, though the biosynthetic gene cluster have been proposed.

## Modules complete in this genome
dTDP-L-Rha biosynthesis, Glc-1P => dTDP-L-Rha (M00793)
